Rectum.out.p_ctg.gfa.seq.fa.len.linear.fa.bin.1271 (ParkinsonLab/ChickenGIT_modeling), a genome-scale metabolic model of an organism or community that the file does not name: subsystems with one or two reactions (part 1 of 2)

(aminomethyl)phosphonate degradation
- H2O + PPi → 2 Phosphate + H+ in the cytosol. diphosphate phosphohydrolase (EC 3.6.1.1), encoded by sequence_1_1218168_1217260.
- H2O + Triphosphate → PPi + Phosphate + H+ in the cytosol. Triphosphate phosphohydrolase (EC 3.6.1.1), encoded by sequence_1_1218168_1217260.

glyphosate degradation III
- H2O + PPi → 2 Phosphate + H+ in the cytosol. diphosphate phosphohydrolase (EC 3.6.1.1), encoded by sequence_1_1218168_1217260.
- H2O + Triphosphate → PPi + Phosphate + H+ in the cytosol. Triphosphate phosphohydrolase (EC 3.6.1.1), encoded by sequence_1_1218168_1217260.

PWY2B4Q-9
- H2O + ATP → Phosphate + H+ + ADP in the cytosol. ATP phosphohydrolase (protein-secreting) (EC 7.6.2.2, 3.6.3.44), encoded by sequence_1_547164_545605 or sequence_1_558448_556952 or sequence_1_560567_559140 or sequence_1_610343_608952.

arsenate detoxification III (mycothiol)
- H2O + ATP → Phosphate + H+ + ADP in the cytosol. ATP phosphohydrolase (protein-secreting) (EC 7.6.2.2, 3.6.3.44), encoded by sequence_1_547164_545605 or sequence_1_558448_556952 or sequence_1_560567_559140 or sequence_1_610343_608952.
- H2O [cytosol] + ATP [cytosol] + fe3 [extracellular space] → Phosphate [cytosol] + H+ [cytosol] + ADP [cytosol] + fe3 [cytosol]. ATP phosphohydrolase (ferric-ion-transporting) (EC 3.6.3.30, 7.2.2.e), encoded by sequence_1_1069563_1067371 or sequence_1_558448_556952 or sequence_2_223013_221568.

pyrimidine deoxyribonucleotides de novo biosynthesis III
- H2O + ATP → Phosphate + H+ + ADP in the cytosol. ATP phosphohydrolase (protein-secreting) (EC 7.6.2.2, 3.6.3.44), encoded by sequence_1_547164_545605 or sequence_1_558448_556952 or sequence_1_560567_559140 or sequence_1_610343_608952.

oleandomycin activation/inactivation
- H2O + ATP → Phosphate + H+ + ADP in the cytosol. ATP phosphohydrolase (protein-secreting) (EC 7.6.2.2, 3.6.3.44), encoded by sequence_1_547164_545605 or sequence_1_558448_556952 or sequence_1_560567_559140 or sequence_1_610343_608952.
- H2O [cytosol] + ATP [cytosol] + Puromycin [cytosol] → Phosphate [cytosol] + H+ [cytosol] + ADP [cytosol] + Puromycin [extracellular space]. xenobiotic-transporting ATPase (EC 7.6.2.2, 3.6.3.44), encoded by sequence_1_547164_545605 or sequence_1_558448_556952 or sequence_1_560567_559140 or sequence_1_610343_608952.

pyrimidine deoxyribonucleotides de novo biosynthesis I
- H2O + ATP → Phosphate + H+ + ADP in the cytosol. ATP phosphohydrolase (protein-secreting) (EC 7.6.2.2, 3.6.3.44), encoded by sequence_1_547164_545605 or sequence_1_558448_556952 or sequence_1_560567_559140 or sequence_1_610343_608952.

pyrimidine deoxyribonucleotides biosynthesis from CTP
- H2O + ATP → Phosphate + H+ + ADP in the cytosol. ATP phosphohydrolase (protein-secreting) (EC 7.6.2.2, 3.6.3.44), encoded by sequence_1_547164_545605 or sequence_1_558448_556952 or sequence_1_560567_559140 or sequence_1_610343_608952.

poly(ribitol phosphate) wall teichoic acid biosynthesis I (B. subtilis)
- H2O + ATP → Phosphate + H+ + ADP in the cytosol. ATP phosphohydrolase (protein-secreting) (EC 7.6.2.2, 3.6.3.44), encoded by sequence_1_547164_545605 or sequence_1_558448_556952 or sequence_1_560567_559140 or sequence_1_610343_608952.

poly(ribitol phosphate) wall teichoic acid biosynthesis II (S. aureus)
- H2O + ATP → Phosphate + H+ + ADP in the cytosol. ATP phosphohydrolase (protein-secreting) (EC 7.6.2.2, 3.6.3.44), encoded by sequence_1_547164_545605 or sequence_1_558448_556952 or sequence_1_560567_559140 or sequence_1_610343_608952.

poly(3-O-beta-D-glucopyranosyl-N-acetylgalactosamine 1-phosphate) wall teichoic acid biosynthesis
- H2O + ATP → Phosphate + H+ + ADP in the cytosol. ATP phosphohydrolase (protein-secreting) (EC 7.6.2.2, 3.6.3.44), encoded by sequence_1_547164_545605 or sequence_1_558448_556952 or sequence_1_560567_559140 or sequence_1_610343_608952.

ATP biosynthesis
- H2O + ATP → Phosphate + H+ + ADP in the cytosol. ATP phosphohydrolase (protein-secreting) (EC 7.6.2.2, 3.6.3.44), encoded by sequence_1_547164_545605 or sequence_1_558448_556952 or sequence_1_560567_559140 or sequence_1_610343_608952.

arsenate detoxification II
- H2O + ATP → Phosphate + H+ + ADP in the cytosol. ATP phosphohydrolase (protein-secreting) (EC 7.6.2.2, 3.6.3.44), encoded by sequence_1_547164_545605 or sequence_1_558448_556952 or sequence_1_560567_559140 or sequence_1_610343_608952.
- H2O [cytosol] + ATP [cytosol] + fe3 [extracellular space] → Phosphate [cytosol] + H+ [cytosol] + ADP [cytosol] + fe3 [cytosol]. ATP phosphohydrolase (ferric-ion-transporting) (EC 3.6.3.30, 7.2.2.e), encoded by sequence_1_1069563_1067371 or sequence_1_558448_556952 or sequence_2_223013_221568.

molybdenum cofactor biosynthesis
- H2O + ATP → Phosphate + H+ + ADP in the cytosol. ATP phosphohydrolase (protein-secreting) (EC 7.6.2.2, 3.6.3.44), encoded by sequence_1_547164_545605 or sequence_1_558448_556952 or sequence_1_560567_559140 or sequence_1_610343_608952.
- H2O [cytosol] + ATP [cytosol] + Mn2+ [extracellular space] → Phosphate [cytosol] + H+ [cytosol] + ADP [cytosol] + Mn2+ [cytosol]. ABC-type manganese permease complex (EC 3.6.3.35, 3.A.1.15.-, 7.2.2.c), encoded by sequence_1_858611_855921.

roxarsone degradation I
- H2O + ATP → Phosphate + H+ + ADP in the cytosol. ATP phosphohydrolase (protein-secreting) (EC 7.6.2.2, 3.6.3.44), encoded by sequence_1_547164_545605 or sequence_1_558448_556952 or sequence_1_560567_559140 or sequence_1_610343_608952.
- H2O [cytosol] + ATP [cytosol] + fe3 [extracellular space] → Phosphate [cytosol] + H+ [cytosol] + ADP [cytosol] + fe3 [cytosol]. ATP phosphohydrolase (ferric-ion-transporting) (EC 3.6.3.30, 7.2.2.e), encoded by sequence_1_1069563_1067371 or sequence_1_558448_556952 or sequence_2_223013_221568.

PWY-8421
- H2O + ATP → Phosphate + H+ + ADP in the cytosol. ATP phosphohydrolase (protein-secreting) (EC 7.6.2.2, 3.6.3.44), encoded by sequence_1_547164_545605 or sequence_1_558448_556952 or sequence_1_560567_559140 or sequence_1_610343_608952.

PWY-8422
- H2O + ATP → Phosphate + H+ + ADP in the cytosol. ATP phosphohydrolase (protein-secreting) (EC 7.6.2.2, 3.6.3.44), encoded by sequence_1_547164_545605 or sequence_1_558448_556952 or sequence_1_560567_559140 or sequence_1_610343_608952.

PWY-8423
- H2O + ATP → Phosphate + H+ + ADP in the cytosol. ATP phosphohydrolase (protein-secreting) (EC 7.6.2.2, 3.6.3.44), encoded by sequence_1_547164_545605 or sequence_1_558448_556952 or sequence_1_560567_559140 or sequence_1_610343_608952.

poly(glycerol phosphate) wall teichoic acid biosynthesis
- H2O + ATP → Phosphate + H+ + ADP in the cytosol. ATP phosphohydrolase (protein-secreting) (EC 7.6.2.2, 3.6.3.44), encoded by sequence_1_547164_545605 or sequence_1_558448_556952 or sequence_1_560567_559140 or sequence_1_610343_608952.

PI-ABC-TRANS
- H2O + ATP → Phosphate + H+ + ADP in the cytosol. ATP phosphohydrolase (protein-secreting) (EC 7.6.2.2, 3.6.3.44), encoded by sequence_1_547164_545605 or sequence_1_558448_556952 or sequence_1_560567_559140 or sequence_1_610343_608952.
- H2O [cytosol] + ATP [cytosol] + Phosphate [extracellular space] → 2 Phosphate [cytosol] + H+ [cytosol] + ADP [cytosol]. phosphate-transporting ATPase (EC 3.6.3.27, 3.A.1.7.-, 7.3.2.1), encoded by sequence_1_890537_889542.

NA-F0F1ATPSYN
- H2O + ATP → Phosphate + H+ + ADP in the cytosol. ATP phosphohydrolase (protein-secreting) (EC 7.6.2.2, 3.6.3.44), encoded by sequence_1_547164_545605 or sequence_1_558448_556952 or sequence_1_560567_559140 or sequence_1_610343_608952.

adenosine ribonucleotides de novo biosynthesis
- H+ + ATP + AMP ⇌ 2 ADP in the cytosol. ATP:AMP phosphotransferase (EC 2.7.4.3), encoded by sequence_1_988738_988079.
- H+ + ATP + dAMP ⇌ ADP + dADP in the cytosol. ATP:dAMP phosphotransferase (EC 2.7.4.3), encoded by sequence_1_988738_988079.

urea cycle
- H2O + 2 ATP + CO2 + NH3 → Phosphate + 3 H+ + 2 ADP + Carbamoylphosphate in the cytosol. Carbon-dioxide:ammonia ligase (ADP-forming,carbamate-phosphorylating) (EC 6.3.4.16, 2.7.2.5), encoded by sequence_1_939493_936362.

guadinomine B biosynthesis
- H2O + 2 ATP + CO2 + NH3 → Phosphate + 3 H+ + 2 ADP + Carbamoylphosphate in the cytosol. Carbon-dioxide:ammonia ligase (ADP-forming,carbamate-phosphorylating) (EC 6.3.4.16, 2.7.2.5), encoded by sequence_1_939493_936362.

L-methionine degradation I (to L-homocysteine)
- H2O + ATP + L-Methionine → PPi + Phosphate + H+ + S-Adenosyl-L-methionine in the cytosol. ATP:L-methionine S-adenosyltransferase (EC 2.5.1.6, 2.4.2.13), encoded by sequence_1_324464_325591.
- H2O + ATP + Selenomethionine → PPi + Phosphate + H+ + Se-Adenosylselenomethionine in the cytosol. ATP:L-selenomethione S-adenosyltransferase (EC 2.5.1.6, 2.4.2.13), encoded by sequence_1_324464_325591.

S-adenosyl-L-methionine cycle II
- H2O + ATP + L-Methionine → PPi + Phosphate + H+ + S-Adenosyl-L-methionine in the cytosol. ATP:L-methionine S-adenosyltransferase (EC 2.5.1.6, 2.4.2.13), encoded by sequence_1_324464_325591.
- H2O + ATP + Selenomethionine → PPi + Phosphate + H+ + Se-Adenosylselenomethionine in the cytosol. ATP:L-selenomethione S-adenosyltransferase (EC 2.5.1.6, 2.4.2.13), encoded by sequence_1_324464_325591.

S-adenosyl-L-methionine salvage I
- H2O + ATP + L-Methionine → PPi + Phosphate + H+ + S-Adenosyl-L-methionine in the cytosol. ATP:L-methionine S-adenosyltransferase (EC 2.5.1.6, 2.4.2.13), encoded by sequence_1_324464_325591.
- H2O + ATP + Selenomethionine → PPi + Phosphate + H+ + Se-Adenosylselenomethionine in the cytosol. ATP:L-selenomethione S-adenosyltransferase (EC 2.5.1.6, 2.4.2.13), encoded by sequence_1_324464_325591.

S-adenosyl-L-methionine biosynthesis
- H2O + ATP + L-Methionine → PPi + Phosphate + H+ + S-Adenosyl-L-methionine in the cytosol. ATP:L-methionine S-adenosyltransferase (EC 2.5.1.6, 2.4.2.13), encoded by sequence_1_324464_325591.
- H2O + ATP + Selenomethionine → PPi + Phosphate + H+ + Se-Adenosylselenomethionine in the cytosol. ATP:L-selenomethione S-adenosyltransferase (EC 2.5.1.6, 2.4.2.13), encoded by sequence_1_324464_325591.

PWY-6151-GS
- H2O + ATP + L-Methionine → PPi + Phosphate + H+ + S-Adenosyl-L-methionine in the cytosol. ATP:L-methionine S-adenosyltransferase (EC 2.5.1.6, 2.4.2.13), encoded by sequence_1_324464_325591.
- H2O + ATP + Selenomethionine → PPi + Phosphate + H+ + Se-Adenosylselenomethionine in the cytosol. ATP:L-selenomethione S-adenosyltransferase (EC 2.5.1.6, 2.4.2.13), encoded by sequence_1_324464_325591.

reductive monocarboxylic acid cycle
- Pyruvate + CoA → Acetyl-CoA + Formate in the cytosol. Acetyl-CoA:formate C-acetyltransferase (EC 2.3.1.54), encoded by sequence_2_112687_110471.
- CoA + 2-Oxobutyrate → Formate + Propionyl-CoA in the cytosol. propanoyl-CoA:formate C-propanoyltransferase (EC 2.3.1.54), encoded by sequence_2_112687_110471.

2-aminoethylphosphonate degradation I
- CoA + NAD + Acetaldehyde ⇌ H+ + Acetyl-CoA + NADH in the cytosol. acetaldehyde:NAD+ oxidoreductase (CoA-acetylating) (EC 1.2.1.10), encoded by sequence_1_1244311_1241732.
- CoA + NAD + Butanal ⇌ H+ + NADH + Butyryl-CoA in the cytosol. butanal:NAD+ oxidoreductase (CoA-acylating) (EC 1.2.1.57), encoded by sequence_1_1244311_1241732.

2-hydroxypenta-2,4-dienoate degradation
- CoA + NAD + Acetaldehyde ⇌ H+ + Acetyl-CoA + NADH in the cytosol. acetaldehyde:NAD+ oxidoreductase (CoA-acetylating) (EC 1.2.1.10), encoded by sequence_1_1244311_1241732.
- CoA + NAD + Butanal ⇌ H+ + NADH + Butyryl-CoA in the cytosol. butanal:NAD+ oxidoreductase (CoA-acylating) (EC 1.2.1.57), encoded by sequence_1_1244311_1241732.

L-threonine degradation IV
- CoA + NAD + Acetaldehyde ⇌ H+ + Acetyl-CoA + NADH in the cytosol. acetaldehyde:NAD+ oxidoreductase (CoA-acetylating) (EC 1.2.1.10), encoded by sequence_1_1244311_1241732.
- CoA + NAD + Butanal ⇌ H+ + NADH + Butyryl-CoA in the cytosol. butanal:NAD+ oxidoreductase (CoA-acylating) (EC 1.2.1.57), encoded by sequence_1_1244311_1241732.

triethylamine degradation
- CoA + NAD + Acetaldehyde ⇌ H+ + Acetyl-CoA + NADH in the cytosol. acetaldehyde:NAD+ oxidoreductase (CoA-acetylating) (EC 1.2.1.10), encoded by sequence_1_1244311_1241732.
- CoA + NAD + Butanal ⇌ H+ + NADH + Butyryl-CoA in the cytosol. butanal:NAD+ oxidoreductase (CoA-acylating) (EC 1.2.1.57), encoded by sequence_1_1244311_1241732.

2-deoxy-D-ribose degradation I
- CoA + NAD + Acetaldehyde ⇌ H+ + Acetyl-CoA + NADH in the cytosol. acetaldehyde:NAD+ oxidoreductase (CoA-acetylating) (EC 1.2.1.10), encoded by sequence_1_1244311_1241732.
- CoA + NAD + Butanal ⇌ H+ + NADH + Butyryl-CoA in the cytosol. butanal:NAD+ oxidoreductase (CoA-acylating) (EC 1.2.1.57), encoded by sequence_1_1244311_1241732.

sulfoacetaldehyde degradation IV
- CoA + NAD + Acetaldehyde ⇌ H+ + Acetyl-CoA + NADH in the cytosol. acetaldehyde:NAD+ oxidoreductase (CoA-acetylating) (EC 1.2.1.10), encoded by sequence_1_1244311_1241732.
- CoA + NAD + Butanal ⇌ H+ + NADH + Butyryl-CoA in the cytosol. butanal:NAD+ oxidoreductase (CoA-acylating) (EC 1.2.1.57), encoded by sequence_1_1244311_1241732.

L-lysine fermentation to acetate and butanoate
- Phosphate + Acetyl-CoA ⇌ CoA + Acetylphosphate in the cytosol. acetyl-CoA:phosphate acetyltransferase (EC 2.3.1.8), encoded by sequence_1_270671_271660.
- ATP + Acetate ⇌ ADP + Acetylphosphate in the cytosol. ATP:acetate phosphotransferase (EC 2.7.2.1), encoded by sequence_1_271732_272904 or sequence_1_273018_274205 or sequence_1_274217_275407.

gallate degradation III (anaerobic)
- Phosphate + Acetyl-CoA ⇌ CoA + Acetylphosphate in the cytosol. acetyl-CoA:phosphate acetyltransferase (EC 2.3.1.8), encoded by sequence_1_270671_271660.
- ATP + Acetate ⇌ ADP + Acetylphosphate in the cytosol. ATP:acetate phosphotransferase (EC 2.7.2.1), encoded by sequence_1_271732_272904 or sequence_1_273018_274205 or sequence_1_274217_275407.

acetate and ATP formation from acetyl-CoA I
- Phosphate + Acetyl-CoA ⇌ CoA + Acetylphosphate in the cytosol. acetyl-CoA:phosphate acetyltransferase (EC 2.3.1.8), encoded by sequence_1_270671_271660.
- ATP + Acetate ⇌ ADP + Acetylphosphate in the cytosol. ATP:acetate phosphotransferase (EC 2.7.2.1), encoded by sequence_1_271732_272904 or sequence_1_273018_274205 or sequence_1_274217_275407.

sulfoacetaldehyde degradation I
- Phosphate + Acetyl-CoA ⇌ CoA + Acetylphosphate in the cytosol. acetyl-CoA:phosphate acetyltransferase (EC 2.3.1.8), encoded by sequence_1_270671_271660.

pyruvate fermentation to acetate II
- Phosphate + Acetyl-CoA ⇌ CoA + Acetylphosphate in the cytosol. acetyl-CoA:phosphate acetyltransferase (EC 2.3.1.8), encoded by sequence_1_270671_271660.
- ATP + Acetate ⇌ ADP + Acetylphosphate in the cytosol. ATP:acetate phosphotransferase (EC 2.7.2.1), encoded by sequence_1_271732_272904 or sequence_1_273018_274205 or sequence_1_274217_275407.

sulfolactate degradation II
- Phosphate + Acetyl-CoA ⇌ CoA + Acetylphosphate in the cytosol. acetyl-CoA:phosphate acetyltransferase (EC 2.3.1.8), encoded by sequence_1_270671_271660.

lactate fermentation to acetate, CO2 and hydrogen (Desulfovibrionales)
- Phosphate + Acetyl-CoA ⇌ CoA + Acetylphosphate in the cytosol. acetyl-CoA:phosphate acetyltransferase (EC 2.3.1.8), encoded by sequence_1_270671_271660.
- ATP + Acetate ⇌ ADP + Acetylphosphate in the cytosol. ATP:acetate phosphotransferase (EC 2.7.2.1), encoded by sequence_1_271732_272904 or sequence_1_273018_274205 or sequence_1_274217_275407.

ammonia assimilation cycle III
- H2O + L-Glutamine → NH3 + L-Glutamate in the cytosol. L-Glutamine amidohydrolase (EC 3.5.1.38, 3.5.1.2), no gene assigned.
- H2O + D-Glutamine → NH3 + D-Glutamate in the cytosol. D-Glutamine amidohydrolase (EC 3.5.1.38, 3.5.1.2), no gene assigned.

L-glutamine degradation I
- H2O + L-Glutamine → NH3 + L-Glutamate in the cytosol. L-Glutamine amidohydrolase (EC 3.5.1.38, 3.5.1.2), no gene assigned.
- H2O + D-Glutamine → NH3 + D-Glutamate in the cytosol. D-Glutamine amidohydrolase (EC 3.5.1.38, 3.5.1.2), no gene assigned.

L-glutamate biosynthesis I
- H2O + L-Glutamine → NH3 + L-Glutamate in the cytosol. L-Glutamine amidohydrolase (EC 3.5.1.38, 3.5.1.2), no gene assigned.
- H2O + D-Glutamine → NH3 + D-Glutamate in the cytosol. D-Glutamine amidohydrolase (EC 3.5.1.38, 3.5.1.2), no gene assigned.

trans-4-hydroxy-L-proline degradation II
- H2O + NADP + 2,5-Dioxopentanoate ⇌ 2 H+ + NADPH + 2-Oxoglutarate in the cytosol. 2,5-dioxopentanoate:NADP+ 5-oxidoreductase (EC 1.2.1.3, 1.1.1.70), encoded by sequence_1_1244311_1241732.

L-arabinose degradation III
- H2O + NADP + 2,5-Dioxopentanoate ⇌ 2 H+ + NADPH + 2-Oxoglutarate in the cytosol. 2,5-dioxopentanoate:NADP+ 5-oxidoreductase (EC 1.2.1.3, 1.1.1.70), encoded by sequence_1_1244311_1241732.

D-galacturonate degradation II
- H2O + NADP + 2,5-Dioxopentanoate ⇌ 2 H+ + NADPH + 2-Oxoglutarate in the cytosol. 2,5-dioxopentanoate:NADP+ 5-oxidoreductase (EC 1.2.1.3, 1.1.1.70), encoded by sequence_1_1244311_1241732.

D-galactarate degradation II
- H2O + NADP + 2,5-Dioxopentanoate ⇌ 2 H+ + NADPH + 2-Oxoglutarate in the cytosol. 2,5-dioxopentanoate:NADP+ 5-oxidoreductase (EC 1.2.1.3, 1.1.1.70), encoded by sequence_1_1244311_1241732.

D-glucarate degradation II
- H2O + NADP + 2,5-Dioxopentanoate ⇌ 2 H+ + NADPH + 2-Oxoglutarate in the cytosol. 2,5-dioxopentanoate:NADP+ 5-oxidoreductase (EC 1.2.1.3, 1.1.1.70), encoded by sequence_1_1244311_1241732.

D-glucuronate degradation II
- H2O + NADP + 2,5-Dioxopentanoate ⇌ 2 H+ + NADPH + 2-Oxoglutarate in the cytosol. 2,5-dioxopentanoate:NADP+ 5-oxidoreductase (EC 1.2.1.3, 1.1.1.70), encoded by sequence_1_1244311_1241732.

L-lyxonate degradation
- H2O + NADP + 2,5-Dioxopentanoate ⇌ 2 H+ + NADPH + 2-Oxoglutarate in the cytosol. 2,5-dioxopentanoate:NADP+ 5-oxidoreductase (EC 1.2.1.3, 1.1.1.70), encoded by sequence_1_1244311_1241732.

D-xylose degradation V
- H2O + NADP + 2,5-Dioxopentanoate ⇌ 2 H+ + NADPH + 2-Oxoglutarate in the cytosol. 2,5-dioxopentanoate:NADP+ 5-oxidoreductase (EC 1.2.1.3, 1.1.1.70), encoded by sequence_1_1244311_1241732.

oxalate degradation IV
- 2 H+ + O2 + Oxalate → 2 CO2 + H2O2 in the cytosol. oxalate:oxygen oxidoreductase (EC 1.2.3.4), encoded by sequence_1_1049019_1047295.

purine nucleobases degradation I (anaerobic)
- ATP + Acetate ⇌ ADP + Acetylphosphate in the cytosol. ATP:acetate phosphotransferase (EC 2.7.2.1), encoded by sequence_1_271732_272904 or sequence_1_273018_274205 or sequence_1_274217_275407.
- H2O + 5-10-Methenyltetrahydrofolate ⇌ H+ + 10-Formyltetrahydrofolate in the cytosol. 5,10-Methenyltetrahydrofolate 5-hydrolase(decyclizing) (EC 3.5.4.9), encoded by sequence_1_141814_142632.

glycine degradation (Stickland reaction)
- ATP + Acetate ⇌ ADP + Acetylphosphate in the cytosol. ATP:acetate phosphotransferase (EC 2.7.2.1), encoded by sequence_1_271732_272904 or sequence_1_273018_274205 or sequence_1_274217_275407.

glycine biosynthesis III
- L-Alanine + Glyoxalate → Pyruvate + Glycine in the cytosol. L-Alanine:glyoxylate aminotransferase (EC 2.6.1.44), encoded by sequence_1_231347_232468.

L-alanine degradation I
- L-Alanine ⇌ D-Alanine in the cytosol. alanine racemase (EC 5.1.1.10, 5.1.1.1), encoded by sequence_2_187189_186137.

ansatrienin biosynthesis
- L-Alanine ⇌ D-Alanine in the cytosol. alanine racemase (EC 5.1.1.10, 5.1.1.1), encoded by sequence_2_187189_186137.

PWY-8072
- L-Alanine ⇌ D-Alanine in the cytosol. alanine racemase (EC 5.1.1.10, 5.1.1.1), encoded by sequence_2_187189_186137.

UDP-N-acetyl-D-galactosamine biosynthesis I
- UDP-N-acetylglucosamine ⇌ UDP-N-acetyl-D-galactosamine in the cytosol. UDP-N-acetyl-D-glucosamine 4-epimerase (EC 5.1.3.7), encoded by sequence_1_757275_756274.

teichuronic acid biosynthesis (B. subtilis 168)
- UDP-N-acetylglucosamine ⇌ UDP-N-acetyl-D-galactosamine in the cytosol. UDP-N-acetyl-D-glucosamine 4-epimerase (EC 5.1.3.7), encoded by sequence_1_757275_756274.

L-homoserine biosynthesis
- ATP + L-Aspartate ⇌ ADP + 4-Phospho-L-aspartate in the cytosol. ATP:L-aspartate 4-phosphotransferase (EC 2.7.2.4), encoded by sequence_1_477219_478412.
- Phosphate + NADP + L-Aspartate4-semialdehyde ⇌ H+ + NADPH + 4-Phospho-L-aspartate in the cytosol. L-Aspartate-4-semialdehyde:NADP+ oxidoreductase (phosphorylating) (EC 1.2.1.11), encoded by sequence_1_731429_732406.

ectoine biosynthesis
- ATP + L-Aspartate ⇌ ADP + 4-Phospho-L-aspartate in the cytosol. ATP:L-aspartate 4-phosphotransferase (EC 2.7.2.4), encoded by sequence_1_477219_478412.
- Phosphate + NADP + L-Aspartate4-semialdehyde ⇌ H+ + NADPH + 4-Phospho-L-aspartate in the cytosol. L-Aspartate-4-semialdehyde:NADP+ oxidoreductase (phosphorylating) (EC 1.2.1.11), encoded by sequence_1_731429_732406.

spermidine biosynthesis II
- ATP + L-Aspartate ⇌ ADP + 4-Phospho-L-aspartate in the cytosol. ATP:L-aspartate 4-phosphotransferase (EC 2.7.2.4), encoded by sequence_1_477219_478412.
- Phosphate + NADP + L-Aspartate4-semialdehyde ⇌ H+ + NADPH + 4-Phospho-L-aspartate in the cytosol. L-Aspartate-4-semialdehyde:NADP+ oxidoreductase (phosphorylating) (EC 1.2.1.11), encoded by sequence_1_731429_732406.

norspermidine biosynthesis
- ATP + L-Aspartate ⇌ ADP + 4-Phospho-L-aspartate in the cytosol. ATP:L-aspartate 4-phosphotransferase (EC 2.7.2.4), encoded by sequence_1_477219_478412.
- Phosphate + NADP + L-Aspartate4-semialdehyde ⇌ H+ + NADPH + 4-Phospho-L-aspartate in the cytosol. L-Aspartate-4-semialdehyde:NADP+ oxidoreductase (phosphorylating) (EC 1.2.1.11), encoded by sequence_1_731429_732406.

grixazone biosynthesis
- ATP + L-Aspartate ⇌ ADP + 4-Phospho-L-aspartate in the cytosol. ATP:L-aspartate 4-phosphotransferase (EC 2.7.2.4), encoded by sequence_1_477219_478412.
- Phosphate + NADP + L-Aspartate4-semialdehyde ⇌ H+ + NADPH + 4-Phospho-L-aspartate in the cytosol. L-Aspartate-4-semialdehyde:NADP+ oxidoreductase (phosphorylating) (EC 1.2.1.11), encoded by sequence_1_731429_732406.

L-methionine biosynthesis IV
- ATP + L-Aspartate ⇌ ADP + 4-Phospho-L-aspartate in the cytosol. ATP:L-aspartate 4-phosphotransferase (EC 2.7.2.4), encoded by sequence_1_477219_478412.
- Phosphate + NADP + L-Aspartate4-semialdehyde ⇌ H+ + NADPH + 4-Phospho-L-aspartate in the cytosol. L-Aspartate-4-semialdehyde:NADP+ oxidoreductase (phosphorylating) (EC 1.2.1.11), encoded by sequence_1_731429_732406.

platensimycin biosynthesis
- ATP + L-Aspartate ⇌ ADP + 4-Phospho-L-aspartate in the cytosol. ATP:L-aspartate 4-phosphotransferase (EC 2.7.2.4), encoded by sequence_1_477219_478412.
- Phosphate + NADP + L-Aspartate4-semialdehyde ⇌ H+ + NADPH + 4-Phospho-L-aspartate in the cytosol. L-Aspartate-4-semialdehyde:NADP+ oxidoreductase (phosphorylating) (EC 1.2.1.11), encoded by sequence_1_731429_732406.

cremeomycin biosynthesis
- ATP + L-Aspartate ⇌ ADP + 4-Phospho-L-aspartate in the cytosol. ATP:L-aspartate 4-phosphotransferase (EC 2.7.2.4), encoded by sequence_1_477219_478412.
- Phosphate + NADP + L-Aspartate4-semialdehyde ⇌ H+ + NADPH + 4-Phospho-L-aspartate in the cytosol. L-Aspartate-4-semialdehyde:NADP+ oxidoreductase (phosphorylating) (EC 1.2.1.11), encoded by sequence_1_731429_732406.

PWY-6559-2
- ATP + L-Aspartate ⇌ ADP + 4-Phospho-L-aspartate in the cytosol. ATP:L-aspartate 4-phosphotransferase (EC 2.7.2.4), encoded by sequence_1_477219_478412.
- Phosphate + NADP + L-Aspartate4-semialdehyde ⇌ H+ + NADPH + 4-Phospho-L-aspartate in the cytosol. L-Aspartate-4-semialdehyde:NADP+ oxidoreductase (phosphorylating) (EC 1.2.1.11), encoded by sequence_1_731429_732406.

THRBIOSYN-GS
- ATP + L-Aspartate ⇌ ADP + 4-Phospho-L-aspartate in the cytosol. ATP:L-aspartate 4-phosphotransferase (EC 2.7.2.4), encoded by sequence_1_477219_478412.
- Phosphate + NADP + L-Aspartate4-semialdehyde ⇌ H+ + NADPH + 4-Phospho-L-aspartate in the cytosol. L-Aspartate-4-semialdehyde:NADP+ oxidoreductase (phosphorylating) (EC 1.2.1.11), encoded by sequence_1_731429_732406.

L-asparagine biosynthesis I
- ATP + NH3 + L-Aspartate → PPi + 2 H+ + AMP + L-Asparagine in the cytosol. L-Aspartate:ammonia ligase (AMP-forming) (EC 6.3.5.4), encoded by sequence_1_878451_880292.
- H2O + ATP + L-Glutamine + L-Aspartate → PPi + 2 H+ + AMP + L-Glutamate + L-Asparagine in the cytosol. L-aspartate:L-glutamine amido-ligase (AMP-forming) (EC 6.3.5.4), encoded by sequence_1_878451_880292.

L-asparagine biosynthesis II
- ATP + NH3 + L-Aspartate → PPi + 2 H+ + AMP + L-Asparagine in the cytosol. L-Aspartate:ammonia ligase (AMP-forming) (EC 6.3.5.4), encoded by sequence_1_878451_880292.

CMP phosphorylation
- H+ + ATP + CMP → ADP + CDP in the cytosol. ATP:CMP phosphotransferase (EC 2.7.4.22, 2.7.4.14, 2.7.4.5), encoded by sequence_1_206626_207327.
- H+ + ATP + dCMP ⇌ ADP + dCDP in the cytosol. ATP:dCMP phosphotransferase (EC 2.7.4.22, 2.7.4.14, 2.7.4.5), encoded by sequence_1_206626_207327.

L-arginine biosynthesis II (acetyl cycle)
- H2O + 2 ATP + L-Glutamine + H2CO3 → Phosphate + 2 H+ + 2 ADP + Carbamoylphosphate + L-Glutamate in the cytosol. hydrogen-carbonate:L-glutamine amido-ligase (ADP-forming, carbamate-phosphorylating) (EC 6.3.5.5, 2.7.2.9), encoded by sequence_1_939493_936347 and sequence_1_940590_939532.
- 2 ATP + NH3 + H2CO3 → Phosphate + 2 H+ + 2 ADP + Carbamoylphosphate in the cytosol. rxn07456 (EC 6.3.5.5, 2.7.2.9), encoded by sequence_1_939493_936347 and sequence_1_940590_939532.

L-arginine biosynthesis III (via N-acetyl-L-citrulline)
- H2O + 2 ATP + L-Glutamine + H2CO3 → Phosphate + 2 H+ + 2 ADP + Carbamoylphosphate + L-Glutamate in the cytosol. hydrogen-carbonate:L-glutamine amido-ligase (ADP-forming, carbamate-phosphorylating) (EC 6.3.5.5, 2.7.2.9), encoded by sequence_1_939493_936347 and sequence_1_940590_939532.
- 2 ATP + NH3 + H2CO3 → Phosphate + 2 H+ + 2 ADP + Carbamoylphosphate in the cytosol. rxn07456 (EC 6.3.5.5, 2.7.2.9), encoded by sequence_1_939493_936347 and sequence_1_940590_939532.

L-arginine biosynthesis IV (archaebacteria)
- H2O + 2 ATP + L-Glutamine + H2CO3 → Phosphate + 2 H+ + 2 ADP + Carbamoylphosphate + L-Glutamate in the cytosol. hydrogen-carbonate:L-glutamine amido-ligase (ADP-forming, carbamate-phosphorylating) (EC 6.3.5.5, 2.7.2.9), encoded by sequence_1_939493_936347 and sequence_1_940590_939532.
- 2 ATP + NH3 + H2CO3 → Phosphate + 2 H+ + 2 ADP + Carbamoylphosphate in the cytosol. rxn07456 (EC 6.3.5.5, 2.7.2.9), encoded by sequence_1_939493_936347 and sequence_1_940590_939532.

ARGSYN-SUCC-PWY
- H2O + 2 ATP + L-Glutamine + H2CO3 → Phosphate + 2 H+ + 2 ADP + Carbamoylphosphate + L-Glutamate in the cytosol. hydrogen-carbonate:L-glutamine amido-ligase (ADP-forming, carbamate-phosphorylating) (EC 6.3.5.5, 2.7.2.9), encoded by sequence_1_939493_936347 and sequence_1_940590_939532.
- 2 ATP + NH3 + H2CO3 → Phosphate + 2 H+ + 2 ADP + Carbamoylphosphate in the cytosol. rxn07456 (EC 6.3.5.5, 2.7.2.9), encoded by sequence_1_939493_936347 and sequence_1_940590_939532.

L-tyrosine degradation II
- 2-Oxoglutarate + L-Tryptophan ⇌ L-Glutamate + Indolepyruvate in the cytosol. L-Tryptophan:2-oxoglutarate aminotransferase (EC 2.6.1.1, 2.6.1.57, 2.6.1.27), encoded by sequence_1_764525_763350.
- 2-Oxoglutarate + 5-Hydroxy-L-tryptophan ⇌ L-Glutamate + 5-Hydroxyindolepyruvate in the cytosol. 5-Hydroxy-L-tryptophan:2-oxoglutarate aminotransferase (EC 2.6.1.1, 2.6.1.57, 2.6.1.27), encoded by sequence_1_764525_763350.

4-hydroxyphenylpyruvate biosynthesis
- 2-Oxoglutarate + L-Tryptophan ⇌ L-Glutamate + Indolepyruvate in the cytosol. L-Tryptophan:2-oxoglutarate aminotransferase (EC 2.6.1.1, 2.6.1.57, 2.6.1.27), encoded by sequence_1_764525_763350.
- 2-Oxoglutarate + 5-Hydroxy-L-tryptophan ⇌ L-Glutamate + 5-Hydroxyindolepyruvate in the cytosol. 5-Hydroxy-L-tryptophan:2-oxoglutarate aminotransferase (EC 2.6.1.1, 2.6.1.57, 2.6.1.27), encoded by sequence_1_764525_763350.

L-tyrosine degradation IV (to 4-methylphenol)
- 2-Oxoglutarate + L-Tryptophan ⇌ L-Glutamate + Indolepyruvate in the cytosol. L-Tryptophan:2-oxoglutarate aminotransferase (EC 2.6.1.1, 2.6.1.57, 2.6.1.27), encoded by sequence_1_764525_763350.
- 2-Oxoglutarate + 5-Hydroxy-L-tryptophan ⇌ L-Glutamate + 5-Hydroxyindolepyruvate in the cytosol. 5-Hydroxy-L-tryptophan:2-oxoglutarate aminotransferase (EC 2.6.1.1, 2.6.1.57, 2.6.1.27), encoded by sequence_1_764525_763350.

L-tyrosine degradation V (Stickland reaction)
- 2-Oxoglutarate + L-Tryptophan ⇌ L-Glutamate + Indolepyruvate in the cytosol. L-Tryptophan:2-oxoglutarate aminotransferase (EC 2.6.1.1, 2.6.1.57, 2.6.1.27), encoded by sequence_1_764525_763350.
- 2-Oxoglutarate + 5-Hydroxy-L-tryptophan ⇌ L-Glutamate + 5-Hydroxyindolepyruvate in the cytosol. 5-Hydroxy-L-tryptophan:2-oxoglutarate aminotransferase (EC 2.6.1.1, 2.6.1.57, 2.6.1.27), encoded by sequence_1_764525_763350.

indole-3-acetate biosynthesis VI (bacteria)
- 2-Oxoglutarate + L-Tryptophan ⇌ L-Glutamate + Indolepyruvate in the cytosol. L-Tryptophan:2-oxoglutarate aminotransferase (EC 2.6.1.1, 2.6.1.57, 2.6.1.27), encoded by sequence_1_764525_763350.
- 2-Oxoglutarate + 5-Hydroxy-L-tryptophan ⇌ L-Glutamate + 5-Hydroxyindolepyruvate in the cytosol. 5-Hydroxy-L-tryptophan:2-oxoglutarate aminotransferase (EC 2.6.1.1, 2.6.1.57, 2.6.1.27), encoded by sequence_1_764525_763350.

L-tryptophan degradation IV (via indole-3-lactate)
- 2-Oxoglutarate + L-Tryptophan ⇌ L-Glutamate + Indolepyruvate in the cytosol. L-Tryptophan:2-oxoglutarate aminotransferase (EC 2.6.1.1, 2.6.1.57, 2.6.1.27), encoded by sequence_1_764525_763350.
- 2-Oxoglutarate + 5-Hydroxy-L-tryptophan ⇌ L-Glutamate + 5-Hydroxyindolepyruvate in the cytosol. 5-Hydroxy-L-tryptophan:2-oxoglutarate aminotransferase (EC 2.6.1.1, 2.6.1.57, 2.6.1.27), encoded by sequence_1_764525_763350.

L-tyrosine degradation I
- 2-Oxoglutarate + L-Tryptophan ⇌ L-Glutamate + Indolepyruvate in the cytosol. L-Tryptophan:2-oxoglutarate aminotransferase (EC 2.6.1.1, 2.6.1.57, 2.6.1.27), encoded by sequence_1_764525_763350.
- 2-Oxoglutarate + 5-Hydroxy-L-tryptophan ⇌ L-Glutamate + 5-Hydroxyindolepyruvate in the cytosol. 5-Hydroxy-L-tryptophan:2-oxoglutarate aminotransferase (EC 2.6.1.1, 2.6.1.57, 2.6.1.27), encoded by sequence_1_764525_763350.

PWY-8017-2
- 2-Oxoglutarate + L-Tryptophan ⇌ L-Glutamate + Indolepyruvate in the cytosol. L-Tryptophan:2-oxoglutarate aminotransferase (EC 2.6.1.1, 2.6.1.57, 2.6.1.27), encoded by sequence_1_764525_763350.
- 2-Oxoglutarate + 5-Hydroxy-L-tryptophan ⇌ L-Glutamate + 5-Hydroxyindolepyruvate in the cytosol. 5-Hydroxy-L-tryptophan:2-oxoglutarate aminotransferase (EC 2.6.1.1, 2.6.1.57, 2.6.1.27), encoded by sequence_1_764525_763350.

L-homophenylalanine biosynthesis
- 2-Oxoglutarate + L-Phenylalanine ⇌ L-Glutamate + Phenylpyruvate in the cytosol. L-Phenylalanine:2-oxoglutarate aminotransferase (EC 2.6.1.1, 2.6.1.57, 2.6.1.27), encoded by sequence_1_764525_763350.

pyruvate fermentation to lactate
- NAD + L-Lactate ⇌ H+ + Pyruvate + NADH in the cytosol. (S)-Lactate:NAD+ oxidoreductase (EC 1.1.1.27), encoded by sequence_1_327876_326965.
- NAD + 3-Mercaptolactate ⇌ H+ + NADH + Mercaptopyruvate in the cytosol. 3-Mercaptolactate:NAD+ oxidoreductase (EC 1.1.1.27), encoded by sequence_1_327876_326965.

PWY-8086-GS
- NAD + L-Lactate ⇌ H+ + Pyruvate + NADH in the cytosol. (S)-Lactate:NAD+ oxidoreductase (EC 1.1.1.27), encoded by sequence_1_327876_326965.
- NAD + 3-Mercaptolactate ⇌ H+ + NADH + Mercaptopyruvate in the cytosol. 3-Mercaptolactate:NAD+ oxidoreductase (EC 1.1.1.27), encoded by sequence_1_327876_326965.

jadomycin biosynthesis
- ATP + Acetyl-CoA + H2CO3 → Phosphate + H+ + ADP + Malonyl-CoA in the cytosol. Acetyl-CoA:carbon-dioxide ligase (ADP-forming) (EC 6.4.1.2), encoded by sequence_1_452617_453960 and sequence_1_453990_454814.

urea degradation I
- ATP + H2CO3 + Urea → Phosphate + H+ + ADP + Allophanate in the cytosol. Urea:carbon-dioxide ligase (ADP-forming) (EC 6.3.4.6, 3.5.1.45), encoded by sequence_1_939493_936362.
- H2O + ATP + CO2 + Urea → Phosphate + 2 H+ + ADP + Allophanate in the cytosol. Urea carboxylase (EC 6.3.4.6, 3.5.1.45), encoded by sequence_1_939493_936362.